N-GLYCAN METABOLISM in an organism or community that the file does not name
Subsystem of reduced_model_S19 (LewisLabUCSD/iCHO3K), a genome-scale metabolic model of an organism or community that the file does not name. It holds 30 reactions and 30 genes.

1. UDP-GlcNAc:betaGal beta-1,3-N-acetylglucosaminyltransferase 3, Golgi apparatus
   udpgalactose + d-galactosyl-n-acylsphingosine -> H+ + udp c9h11n2o12p2 + digalactosylceramide  (Golgi apparatus)
   Genes: A4galt

2. alpha-fucosidase, lysosomal
   h2o + pa6 -> l-fucose + de-fuc form of pa6  (lysosome)
   Genes: Fuca1

3. glycosylasparaginase, lysosomal
   h2o + de-fuc form of pa6 -> de-fuc form of pa6 (w/o peptide linkage) + protein-linked asparagine residue (n-glycosylation site)  (lysosome)
   Genes: Aga

4. endo-beta-N-acetylglucosaminidase, lysosomal
   h2o + de-fuc form of pa6 (w/o peptide linkage) -> n-acetyl-d-glucosamine + de-fuc, reducing glcnac removed form of pa6 (w/o peptide linkage)  (lysosome)

5. sialidase, lysosomal
   2 h2o + de-fuc, reducing glcnac removed form of pa6 (w/o peptide linkage) -> de-fuc, reducing glcnac removed, de-sia form of pa6 (w/o peptide linkage) + 2 n-acetylneuraminate  (lysosome)
   Genes: Galns and Glb1 and Neu1 and Ctsa

6. beta-galactosidase, lysosomal
   2 h2o + de-fuc, reducing glcnac removed, de-sia form of pa6 (w/o peptide linkage) -> de-fuc, reducing glcnac removed, de-sia, de-gal form of pa6 (w/o peptide linkage) + 2 d-galactose  (lysosome)
   Genes: (Galns and Glb1 and Ctsa) or (Glb1 and Ctsa)

7. beta-N-acetylhexosaminidase, lysosomal
   2 h2o + de-fuc, reducing glcnac removed, de-sia, de-gal form of pa6 (w/o peptide linkage) -> 2 n-acetyl-d-glucosamine + (alpha-d-mannosyl)2-beta-d-mannosyl-n-acetylglucosamine  (lysosome)
   Genes: LOC100756663 or LOC100756951 or LOC100766960 or Hexa or Hexd

8. alpha-mannosidase, lysosomal
   2 h2o + (alpha-d-mannosyl)2-beta-d-mannosyl-n-acetylglucosamine -> 2 d-mannose + beta-1,4-mannose-n-acetylglucosamine  (lysosome)
   Genes: Man2b1 or Man2b2

9. beta-mannosidase, lysosomal
   h2o + beta-1,4-mannose-n-acetylglucosamine -> n-acetyl-d-glucosamine + d-mannose  (lysosome)
   Genes: Manba or LOC103159932

10. Glycolipid 1,6-alpha-D-mannosyltransferase (CHO)
   gdp-d-mannose + alpha-d-mannosyl-beta-d-mannosyl-diacylchitobiosyldiphosphodolichol -> H+ + gdp c10h12n5o11p2 + (alpha-d-mannosyl)2-beta-d-mannosyl-diacetylchitobiosyldiphosphodolichol  (cytosol)

11. Glycolipid 1,2-alpha-D-mannosyltransferase
   gdp-d-mannose + (alpha-d-mannosyl)2-beta-d-mannosyl-diacetylchitobiosyldiphosphodolichol -> H+ + gdp c10h12n5o11p2 + (alpha-d-mannosyl)3-beta-d-mannosyl-diacetylchitodiphosphodolichol  (cytosol)
   Genes: Alg11 or LOC100765573

12. Glycolipid 1,2-alpha-D-mannosyltransferase
   gdp-d-mannose + (alpha-d-mannosyl)3-beta-d-mannosyl-diacetylchitodiphosphodolichol -> H+ + gdp c10h12n5o11p2 + (alpha-d-mannosyl)4-beta-d-mannosyl-diacetylchitobiosyldiphosphodolichol  (cytosol)
   Genes: Alg11 or LOC100765573

13. GAUGE-R06128
   gdp-d-mannose + (glcnac)2 (man)4 (pp-dol)1 <-> gdp c10h12n5o11p2 + (alpha-d-mannosyl)4-beta-d-mannosyl-diacetylchitobiosyldiphosphodolichol  (cytosol)

14. glycosylasparaginase, lysosomal
   h2o + n-acetyl-beta-d-glucosaminyl-1,2-alpha-d-mannosyl-1,3-(n-acetyl-beta-d-glucosaminyl-1,2-alpha-d-mannosyl-1,6)-(n-acetyl-beta-d-glucosaminyl-1,4)-beta-d-mannosyl-1,4-n-acetyl-beta-d-glucosaminyl-r -> n2m2nmasn (w/o peptide linkage) + protein-linked asparagine residue (n-glycosylation site)  (lysosome)
   Genes: Aga

15. endo-beta-N-acetylglucosaminidase, lysosomal
   h2o + n2m2nmasn (w/o peptide linkage) -> n-acetyl-d-glucosamine + reducing glcnac removed form of n2m2nmasn (w/o peptide)  (lysosome)

16. beta-N-acetylhexosaminidase, lysosomal
   3 h2o + reducing glcnac removed form of n2m2nmasn (w/o peptide) -> 3 n-acetyl-d-glucosamine + (alpha-d-mannosyl)2-beta-d-mannosyl-n-acetylglucosamine  (lysosome)
   Genes: LOC100756663 or LOC100756951 or LOC100766960 or Hexa or Hexd

17. GAUGE-R06238
   gdp-d-mannose + alpha-d-mannosyl-beta-d-mannosyl-diacylchitobiosyldiphosphodolichol <-> gdp c10h12n5o11p2 + (glcnac)2 (man)3 (pp-dol)1  (cytosol)
   Genes: Alg2

18. GDP-Man:Man3GlcNAc2-PP-dolichol alpha-1,2-mannosyltransferase (EC 2.4.1.131)
   2 gdp-d-mannose + (glcnac)2 (man)3 (pp-dol)1 <-> 2 H+ + 2 gdp c10h12n5o11p2 + (glcnac)2 (man)4 (pp-dol)1  (cytosol)
   Genes: LOC100765573 or Alg11

19. Mannosyl (Alpha-1,6-)-Glycoprotein Beta-1,6-N-Acetyl-Glucosaminyltransferase
   udp-n-acetyl-d-glucosamine + nmser -> udp c9h11n2o12p2 + n2mser  (Golgi apparatus)
   Genes: Mgat5b

20. CMP-N-acetylneuraminate:beta-D-galactosyl-(1->4)-N-acetyl-beta-D-glucosamine alpha-(2->6)-N-acetylneuraminyltransferase
   cmp-n-acetylneuraminate + galactosyl, n-acetylglucosaminyl, fucosyl-polypeptide -> cmp c9h12n3o8p + n-acetylneuraminate, galactosyl, n-acetylglucosaminyl, fucosyl-polypeptide  (Golgi apparatus)
   Genes: St6gal1 or St6gal2

21. Dolichyl beta-D-glucosyl phosphate flippase (CHO)
   dolichyl beta-d-glucosyl phosphate [cytosol] -> dolichyl beta-d-glucosyl phosphate [endoplasmic reticulum]

22. Dolichyl-beta-D-glucosyl-phosphate dolichylphosphohydrolase (CHO)
   h2o + dolichyl beta-d-glucosyl phosphate -> H+ + d-glucose + dolichyl phosphate(2-)  (endoplasmic reticulum)

23. dolichol phosphate flippase (CHO)
   dolichyl phosphate(2-) [endoplasmic reticulum] -> dolichyl phosphate(2-) [cytosol]

24. Dolichyl-phosphate D-mannosyltransferase (CHO)
   gdp-d-mannose + dolichyl phosphate(2-) -> gdp c10h12n5o11p2 + dolichyl phosphate d-mannose  (cytosol)
   Genes: Dpm3 and Dpm2 and Dpm1

25. dolichol-phosphate mannose flippase (CHO)
   dolichyl phosphate d-mannose [cytosol] -> dolichyl phosphate d-mannose [endoplasmic reticulum]

26. UDPglucose:dolichyl-phosphate beta-D-glucosyltransferase (CHO), EC 2.4.1.117
   dolichyl phosphate(2-) + udpglucose -> udp c9h11n2o12p2 + dolichyl beta-d-glucosyl phosphate  (cytosol)
   Genes: Alg5

27. decaprenyl-diphosphate synthase, EC 2.5.1.91
   7 isopentenyl diphosphate + farnesyl diphosphate -> 7 diphosphate + all trans decaprenyl diphosphate  (cytosol)
   Genes: Pdss1 and Pdss2

28. farnesyltranstransferase (trans,trans,cis-geranylgeranyl diphosphate-generating), EC 2.5.1.-
   isopentenyl diphosphate + farnesyl diphosphate -> diphosphate + trans,trans,cis-geranylgeranyl diphosphate  (cytosol)
   Genes: Ggps1

29. (2E, 6E)-Farnesyl Diphosphate Synthase
   diphosphate + trans,trans,cis-geranylgeranyl diphosphate <-> dimethylallyl diphosphate + farnesyl diphosphate  (cytosol)
   Genes: Ggps1 or Fdps

30. GAUGE-R01658
   dimethylallyl diphosphate [cytosol] + isopentenyl diphosphate [cytosol] <-> diphosphate [mitochondrion] + geranyl diphosphate [cytosol]
   Genes: Fdps or Ggps1

Genes: Man2b1, Man2b2, LOC100756663, LOC100756951, LOC100766960, Hexa, Hexd, Manba, LOC103159932, A4galt, Dpm3, Dpm2, Dpm1, Pdss1, Pdss2, Ggps1, Fuca1, Alg11, LOC100765573, Galns, Glb1, Ctsa, Aga, Fdps, Alg2, Neu1, Alg5, Mgat5b, St6gal1, St6gal2